Nucleotide Salvage Pathway in Propionibacterium acnes KPA171202
Subsystem of EMBL GEMs Propionibacterium acnes KPA171202, a genome-scale metabolic model of Propionibacterium acnes KPA171202. It holds 93 reactions and 45 genes.
The model file names no subsystems; reactions are grouped by the subsystem or pathway that their identifiers have in BiGG, VMH, KEGG or MetaCyc, so a group may be only a fragment of its pathway.

1. 2',3'-cyclic-nucleotide phosphodiesterase (UMP) (periplasm), EC 3.1.4.16
   2',3'-Cyclic UMP + H2O => 3'-UMP + H+  (periplasm)
   Genes: WP_002516806.1 or WP_002531293.1

2. 3'-nucleotidase (UMP) (periplasm), EC 3.1.3.6
   3'-UMP + H2O => Phosphate + Uridine  (periplasm)
   Genes: WP_002516806.1 or WP_002531293.1

3. 2',3'-cyclic-nucleotide phosphodiesterase (CMP) (periplasm), EC 3.1.4.16
   2',3'-Cyclic CMP + H2O => 3'-cmp + H+  (periplasm)
   Genes: WP_002516806.1 or WP_002531293.1

4. 3'-nucleotidase (CMP) (periplasm), EC 3.1.3.6
   3'-cmp + H2O => Cytidine + Phosphate  (periplasm)
   Genes: WP_002516806.1 or WP_002531293.1

5. 2',3'-cyclic-nucleotide phosphodiesterase (AMP) (periplasm), EC 3.1.4.16
   2',3'-Cyclic AMP + H2O => 3'-AMP + H+  (periplasm)
   Genes: WP_002516806.1 or WP_002531293.1

6. 3'-nucleotidase (AMP) (periplasm), EC 3.1.3.6
   3'-AMP + H2O => Adenosine + Phosphate  (periplasm)
   Genes: WP_002516806.1 or WP_002531293.1

7. 2',3'-cyclic-nucleotide phosphodiesterase (GMP) (periplasm), EC 3.1.4.16
   2',3'-Cyclic GMP + H2O => 3'-GMP + H+  (periplasm)
   Genes: WP_002516806.1 or WP_002531293.1

8. 3'-nucleotidase (GMP) (periplasm), EC 3.1.3.6
   3'-GMP + H2O => Guanosine + Phosphate  (periplasm)
   Genes: WP_002516806.1 or WP_002531293.1

9. Adenylate kinase, EC 2.7.4.3
   AMP + ATP <=> 2 ADP  (cytosol)
   Genes: WP_002517589.1

10. Adentylate kinase (GTP), EC 2.7.4.4
   AMP + GTP <=> ADP + GDP  (cytosol)
   Genes: WP_002517589.1

11. ADPribose diphosphatase, EC 3.6.1.13
   ADPribose + H2O => AMP + 2 H+ + Alpha-D-Ribose 5-phosphate  (cytosol)
   Genes: WP_002514996.1 or WP_002516495.1 or WP_002523552.1

12. Ap4A synthetase, EC 2.7.7
   2 ATP + H+ => P1,P4-Bis(5'-adenosyl) tetraphosphate + Diphosphate  (cytosol)
   Genes: WP_011183893.1

13. Ap4A hydrolase, EC 3.6.1.41
   P1,P4-Bis(5'-adenosyl) tetraphosphate + H2O => 2 ADP + 2 H+  (cytosol)
   Genes: WP_002516512.1

14. ATP amine hydrolysis (spontaneous), EC 3.5.4.18
   ATP + H+ + H2O => ITP + Ammonium  (cytosol)
   Genes: none (spontaneous)

15. Adentylate kinase (ITP)
   AMP + ITP <=> ADP + IDP  (cytosol)
   Genes: WP_002517589.1

16. Nucleoside-triphosphatase (ITP), EC 3.6.1.5
   H2O + ITP => H+ + IDP + Phosphate  (cytosol)
   Genes: WP_002513438.1

17. Nucleoside triphosphate pyrophosphorylase (itp), EC 3.6.1.8
   H2O + ITP => H+ + IMP + Diphosphate  (cytosol)
   Genes: WP_002514672.1 or WP_002516694.1

18. Cytosine deaminase, EC 3.5.4.1
   Cytosine + H+ + H2O => Ammonium + Uracil  (cytosol)
   Genes: WP_002519547.1

19. Pyrimidine-nucleoside phosphorylase (uracil), EC 2.4.2.3
   Phosphate + Uridine <=> Alpha-D-Ribose 1-phosphate + Uracil  (cytosol)

20. Purine-nucleoside phosphorylase (Adenosine), EC 2.4.2.1
   Adenosine + Phosphate <=> Adenine + Alpha-D-Ribose 1-phosphate  (cytosol)
   Genes: WP_002531242.1

21. Adenine phosphoribosyltransferase, EC 2.4.2.8
   Adenine + 5-Phospho-alpha-D-ribose 1-diphosphate => AMP + Diphosphate  (cytosol)
   Genes: WP_002517735.1

22. Purine-nucleoside phosphorylase (Deoxyadenosine), EC 2.4.2.1
   Deoxyadenosine + Phosphate <=> 2-Deoxy-D-ribose 1-phosphate + Adenine  (cytosol)
   Genes: WP_002531242.1

23. Purine-nucleoside phosphorylase (Deoxyguanosine), EC 2.4.2.4
   Deoxyguanosine + Phosphate <=> 2-Deoxy-D-ribose 1-phosphate + Guanine  (cytosol)
   Genes: WP_002531242.1

24. Purine-nucleoside phosphorylase (Deoxyinosine), EC 2.4.2.4
   Deoxyinosine + Phosphate <=> 2-Deoxy-D-ribose 1-phosphate + Hypoxanthine  (cytosol)
   Genes: WP_002531242.1

25. Thymidine phosphorylase, EC 2.4.2.4
   Phosphate + Thymidine <=> 2-Deoxy-D-ribose 1-phosphate + Thymine  (cytosol)
   Genes: WP_002516498.1

26. Hypoxanthine phosphoribosyltransferase (Hypoxanthine), EC 2.4.2.8
   Hypoxanthine + 5-Phospho-alpha-D-ribose 1-diphosphate => IMP + Diphosphate  (cytosol)
   Genes: WP_002517062.1 or WP_002518094.1

27. Purine-nucleoside phosphorylase (Inosine), EC 2.4.2.15
   Inosine + Phosphate <=> Hypoxanthine + Alpha-D-Ribose 1-phosphate  (cytosol)
   Genes: WP_002531242.1

28. Purine-nucleoside phosphorylase (Guanosine), EC 2.4.2.15
   Guanosine + Phosphate <=> Guanine + Alpha-D-Ribose 1-phosphate  (cytosol)
   Genes: WP_002531242.1

29. Guanine phosphoribosyltransferase, EC 2.4.2.8
   Guanine + 5-Phospho-alpha-D-ribose 1-diphosphate => GMP + Diphosphate  (cytosol)
   Genes: WP_002517735.1 or WP_002518094.1

30. Guanylate kinase (GMP:ATP), EC 2.7.4.8
   ATP + GMP <=> ADP + GDP  (cytosol)
   Genes: WP_002516820.1

31. 5'-nucleotidase (GMP), EC 3.1.3.5
   GMP + H2O => Guanosine + Phosphate  (cytosol)
   Genes: WP_002531293.1

32. Purine-nucleoside phosphorylase (Xanthosine), EC 2.4.2.1
   Phosphate + Xanthosine <=> Alpha-D-Ribose 1-phosphate + Xanthine  (cytosol)
   Genes: WP_002531242.1

33. Xanthine phosphoribosyltransferase, EC 2.4.2.8
   5-Phospho-alpha-D-ribose 1-diphosphate + Xanthine => Diphosphate + Xanthosine 5'-phosphate  (cytosol)
   Genes: WP_002518094.1

34. 5'-nucleotidase (XMP), EC 3.1.3.5
   H2O + Xanthosine 5'-phosphate => Phosphate + Xanthosine  (cytosol)
   Genes: WP_002531293.1

35. Uracil phosphoribosyltransferase, EC 2.4.2.9
   5-Phospho-alpha-D-ribose 1-diphosphate + Uracil => Diphosphate + UMP  (cytosol)
   Genes: WP_002517689.1 or WP_002519548.1

36. 5'-nucleotidase (UMP), EC 3.1.3.5
   H2O + UMP => Phosphate + Uridine  (cytosol)
   Genes: WP_002531293.1

37. UMP kinase, EC 2.7.4.4
   ATP + UMP <=> ADP + UDP  (cytosol)
   Genes: WP_002516760.1 or WP_002519292.1

38. Cytidylate kinase (CMP), EC 2.7.4.25
   ATP + CMP <=> ADP + CDP  (cytosol)
   Genes: WP_002516760.1

39. Nucleoside-diphosphate kinase (ATP:CDP), EC 2.7.4.6
   ATP + CDP <=> ADP + CTP  (cytosol)
   Genes: WP_032496520.1

40. Nucleoside-triphosphatase (CTP), EC 3.6.1.5
   CTP + H2O => CDP + H+ + Phosphate  (cytosol)
   Genes: WP_002513438.1

41. Ribonucleoside-diphosphate reductase (CDP), EC 1.17.4.1
   CDP + Reduced thioredoxin => DCDP + H2O + Oxidized thioredoxin  (cytosol)
   Genes: WP_002524989.1 or WP_002531392.1 or (WP_002514549.1 and WP_002514550.1)

42. Cytidylate kinase (dCMP), EC 2.7.4.25
   ATP + DCMP <=> ADP + DCDP  (cytosol)
   Genes: WP_002516760.1

43. Nucleoside-diphosphate kinase (ATP:dCDP), EC 2.7.4.6
   ATP + DCDP <=> ADP + DCTP  (cytosol)
   Genes: WP_032496520.1

44. Nucleoside triphosphate pyrophosphorylase (dctp), EC 3.6.1.65
   DCTP + H2O => DCMP + H+ + Diphosphate  (cytosol)
   Genes: WP_002514996.1 or WP_002516694.1 or WP_002516728.1

45. 5'-nucleotidase (dCMP), EC 3.1.3.89
   DCMP + H2O => Deoxycytidine + Phosphate  (cytosol)
   Genes: WP_002531293.1

46. Deoxycytidine deaminase, EC 3.5.4.5
   Deoxycytidine + H+ + H2O => Deoxyuridine + Ammonium  (cytosol)

47. Deoxyuridine kinase (ATP:Deoxyuridine), EC 2.7.1.21
   ATP + Deoxyuridine => ADP + DUMP + H+  (cytosol)
   Genes: WP_002518996.1

48. 5'-nucleotidase (dUMP), EC 3.1.3.89
   DUMP + H2O => Deoxyuridine + Phosphate  (cytosol)
   Genes: WP_002531293.1

49. Thymidylate synthase, EC 2.1.1.45
   DUMP + 5,10-Methylenetetrahydrofolate => 7,8-Dihydrofolate + DTMP  (cytosol)
   Genes: WP_002514671.1

50. DTMP kinase, EC 2.7.4.9
   ATP + DTMP <=> ADP + DTDP  (cytosol)
   Genes: WP_002517149.1

51. Nucleoside-diphosphate kinase (ATP:dTDP), EC 2.7.4.6
   ATP + DTDP <=> ADP + DTTP  (cytosol)
   Genes: WP_032496520.1

52. Nucleoside triphosphate pyrophosphorylase (dttp), EC 3.6.1.19
   DTTP + H2O => DTMP + H+ + Diphosphate  (cytosol)
   Genes: WP_002516694.1 or WP_002516728.1

53. 5'-nucleotidase (dTMP), EC 3.1.3.89
   DTMP + H2O => Phosphate + Thymidine  (cytosol)
   Genes: WP_002531293.1

54. Thymidine kinase (ATP:thymidine), EC 2.7.1.21
   ATP + Thymidine => ADP + DTMP + H+  (cytosol)
   Genes: WP_002518996.1

55. Uridylate kinase (dUMP), EC 2.7.4.9
   ATP + DUMP <=> ADP + DUDP  (cytosol)
   Genes: WP_002516760.1 or WP_002517149.1

56. Nucleoside-diphosphate kinase (ATP:dUDP), EC 2.7.4.6
   ATP + DUDP <=> ADP + DUTP  (cytosol)
   Genes: WP_032496520.1

57. DUTP diphosphatase, EC 3.6.1.23
   DUTP + H2O => DUMP + H+ + Diphosphate  (cytosol)
   Genes: WP_002513663.1 or WP_002516728.1

58. Nucleoside triphosphate pyrophosphorylase (ctp), EC 3.6.1.8
   CTP + H2O => CMP + H+ + Diphosphate  (cytosol)
   Genes: WP_002514996.1 or WP_002516694.1

59. Ribonucleoside triphosphate reductase  CTP, EC 1.17.4.2
   CTP + Reduced thioredoxin => DCTP + H2O + Oxidized thioredoxin  (cytosol)
   Genes: WP_002530773.1

60. Ribonucleoside-triphosphate reductase (CTP) (flavodoxin)
   CTP + 2 Flavodoxin reduced + 2 H+ => DCTP + 2 Flavodoxin semi oxidized + H2O  (cytosol)

61. Diguanylate cyclase
   2 GTP => 2 Diphosphate + Cyclic diguanosine monophosphate  (cytosol)
   Genes: WP_002513086.1 or WP_002515704.1 or WP_002530753.1 or WP_002530754.1

62. GTP diphosphohydrolase, EC 3.6.1.5
   GTP + 2 H2O => GMP + 2 H+ + 2 Phosphate  (cytosol)
   Genes: WP_002517766.1

63. GTP amine hydrolysis (spontaneous)
   GTP + H+ + H2O => Ammonium + XTP  (cytosol)
   Genes: none (spontaneous)

64. Nucleoside triphosphate pyrophosphorylase (xtp), EC 3.6.1.66
   H2O + XTP => H+ + Diphosphate + Xanthosine 5'-phosphate  (cytosol)
   Genes: WP_002514672.1

65. Linear diguanylate phosphodiesterase
   H2O + 5-Phosphoguanylyl(3->5)guanosine => 2 GMP + H+  (cytosol)

66. Nucleoside-diphosphate kinase (ATP:GDP), EC 2.7.4.6
   ATP + GDP <=> ADP + GTP  (cytosol)
   Genes: WP_032496520.1

67. Nucleoside-diphosphate kinase (ATP:UDP), EC 2.7.4.6
   ATP + UDP <=> ADP + UTP  (cytosol)
   Genes: WP_032496520.1

68. Nucleoside triphosphate pyrophosphorylase (utp), EC 3.6.1.8
   H2O + UTP => H+ + Diphosphate + UMP  (cytosol)
   Genes: WP_002516694.1

69. Ribonucleoside triphosphate reductase  UTP, EC 1.17.4.2
   Reduced thioredoxin + UTP => DUTP + H2O + Oxidized thioredoxin  (cytosol)
   Genes: WP_002530773.1

70. Nicotinate-nucleotide adenylyltransferase, EC 2.7.7.18
   ATP + H+ + Nicotinate D-ribonucleotide <=> Deamino-NAD+ + Diphosphate  (cytosol)
   Genes: WP_002514786.1 or WP_002515455.1

71. 5'-nucleotidase (CMP), EC 3.1.3.91
   CMP + H2O => Cytidine + Phosphate  (cytosol)
   Genes: WP_002531293.1

72. Cytidine deaminase, EC 3.5.4.5
   Cytidine + H+ + H2O => Ammonium + Uridine  (cytosol)
   Genes: WP_002514731.1

73. 5'-nucleotidase (AMP), EC 3.1.3.5
   AMP + H2O => Adenosine + Phosphate  (cytosol)
   Genes: WP_002531293.1

74. Adenosine deaminase, EC 3.5.4.4
   Adenosine + H+ + H2O => Inosine + Ammonium  (cytosol)
   Genes: WP_002519568.1

75. Inosine hydrolase, EC 3.2.2.8
   H2O + Inosine => Hypoxanthine + D-Ribose  (cytosol)
   Genes: WP_009639882.1

76. Nucleoside-triphosphatase (GTP), EC 3.6.5.6
   GTP + H2O => GDP + H+ + Phosphate  (cytosol)
   Genes: WP_002513438.1

77. Nucleoside triphosphate pyrophosphorylase (gtp), EC 3.6.1.8
   GTP + H2O => GMP + H+ + Diphosphate  (cytosol)
   Genes: WP_002516694.1

78. Nucleoside triphosphate pyrophosphorylase (atp), EC 3.6.1.8
   ATP + H2O => AMP + H+ + Diphosphate  (cytosol)
   Genes: WP_002516694.1

79. Ribonucleoside-diphosphate reductase (ADP), EC 1.17.4.1
   ADP + Reduced thioredoxin => DADP + H2O + Oxidized thioredoxin  (cytosol)
   Genes: WP_002524989.1 or WP_002531392.1 or (WP_002514549.1 and WP_002514550.1)

80. Deoxyadenylate kinase, EC 2.7.4.3
   ATP + DAMP <=> ADP + DADP  (cytosol)
   Genes: WP_002517589.1 or WP_041444235.1

81. Nucleoside-diphosphate kinase (ATP:dADP), EC 2.7.4.6
   ATP + DADP <=> ADP + DATP  (cytosol)
   Genes: WP_032496520.1

82. Nucleoside triphosphate pyrophosphorylase (datp), EC 3.6.1.19
   DATP + H2O => DAMP + H+ + Diphosphate  (cytosol)
   Genes: WP_002516694.1

83. 5'-nucleotidase (dAMP), EC 3.1.3.89
   DAMP + H2O => Deoxyadenosine + Phosphate  (cytosol)
   Genes: WP_002531293.1

84. Deoxyadenosine deaminase, EC 3.5.4.4
   Deoxyadenosine + H+ + H2O => Deoxyinosine + Ammonium  (cytosol)

85. Ribonucleoside-diphosphate reductase (GDP), EC 1.17.4.1
   GDP + Reduced thioredoxin => DGDP + H2O + Oxidized thioredoxin  (cytosol)
   Genes: WP_002524989.1 or WP_002531392.1 or (WP_002514549.1 and WP_002514550.1)

86. Deoxyguanylate kinase (dGMP:ATP), EC 2.7.4.8
   ATP + DGMP <=> ADP + DGDP  (cytosol)
   Genes: WP_002516820.1

87. Nucleoside-diphosphate kinase (ATP:dGDP), EC 2.7.4.6
   ATP + DGDP <=> ADP + DGTP  (cytosol)
   Genes: WP_032496520.1

88. Nucleoside triphosphate pyrophosphorylase (dgtp), EC 3.6.1.19
   DGTP + H2O => DGMP + H+ + Diphosphate  (cytosol)
   Genes: WP_002516694.1

89. 5'-nucleotidase (dGMP), EC 3.1.3.89
   DGMP + H2O => Deoxyguanosine + Phosphate  (cytosol)
   Genes: WP_002531293.1

90. Nucleoside triphosphate tripolyhydrolase, EC 3.1.5.1
   DGTP + H2O => Deoxyguanosine + Inorganic triphosphate  (cytosol)
   Genes: WP_002520457.1

91. Ribonucleoside-diphosphate reductase (UDP), EC 1.17.4.1
   Reduced thioredoxin + UDP => DUDP + H2O + Oxidized thioredoxin  (cytosol)
   Genes: WP_002524989.1 or WP_002531392.1 or (WP_002514549.1 and WP_002514550.1)

92. Ribonucleoside triphosphate reductase  ATP, EC 1.17.4.2
   ATP + Reduced thioredoxin => DATP + H2O + Oxidized thioredoxin  (cytosol)
   Genes: WP_002530773.1

93. Ribonucleoside triphosphate reductase  GTP, EC 1.17.4.2
   GTP + Reduced thioredoxin => DGTP + H2O + Oxidized thioredoxin  (cytosol)
   Genes: WP_002530773.1

Genes: WP_002516806.1, WP_002531293.1, WP_002519568.1, WP_002517589.1, WP_002514996.1, WP_002516495.1, WP_002523552.1, WP_002517735.1, WP_002516512.1, WP_011183893.1, WP_002519547.1, WP_002514731.1, WP_002516760.1, WP_041444235.1, WP_002516820.1, WP_002513086.1, WP_002515704.1, WP_002530753.1, WP_002530754.1, WP_002517149.1, WP_002518996.1, WP_002513663.1, WP_002516728.1, WP_002517766.1, WP_002518094.1, WP_002517062.1, WP_009639882.1, WP_032496520.1, WP_002514786.1, WP_002515455.1, WP_002513438.1, WP_002516694.1, WP_002514672.1, WP_002520457.1, WP_002531242.1, WP_002524989.1, WP_002531392.1, WP_002514549.1, WP_002514550.1, WP_002530773.1, WP_002516498.1, WP_002514671.1, WP_002519292.1, WP_002517689.1, WP_002519548.1